A KEGG organism pathway
Organism: Xanthomonas hyacinthi (Prokaryotes > Bacteria > other Gammaproteobacteria > Xanthomonas)
Genes are placed on KEGG's reference pathway by orthology. The organism may not use every step.
Only part of this genome's gene assignments is listed here.

Reactions:
Nitrite => Ammonia. Ammonia + 3 NAD+ + 2 H2O <=> Nitrite + 3 NADH + 3 H+ (R00787, EC 1.7.1.4). Catalysed by nitrite reductase [NAD(P)H] small subunit: nirD (FZ025_11830).

This pathway is Nitrogen cycle - Xanthomonas hyacinthi.
KEGG pathway xhy01310
Class: Pathway map

This map is essentially the same as map00910 Nitrogen metabolism, but an emphasis here is how chemical compounds are transformed as a biogeochemical cycle and how different microorganisms are involved in specific transformation processes represented by KEGG module M numbers. They include: nitrogen fixation of converting atmospheric nitrogen to ammonia by diazotrophs, such as Rhizobium and Klebsiella, nitrification or oxidation of ammonia to nitrite and nitrate by denitrifying bacteria, such as Nitrosospira, denitrification or reduction of nitrate ultimately to molecular nitrogen by denitrifying bacteria, such as Pseudomonas, dissimilatory nitrate reduction from nitrate to ammonia by many bacteria including Enterobacteria, and annamox or anaerobic ammonium oxidation for conversion of nitrite and ammonium ion directly to molecular nitrogen by certain Planctomycetota. In the nitrogen cycle, eukaryotes are involved only in the energy-consuming assimilatory nitrate reduction. More details of organism groups responsible for each transformation step can be viewed from Taxonomy mapping.

Modules complete in this genome:
Assimilatory nitrate reduction, nitrate => ammonia (M00531)
